One subsystem of Path2Models BMID000000142589, a genome-scale metabolic model of Streptococcus dysgalactiae subsp. equisimilis AC-2713: 4 reactions and 3 genes.
The model assigns no subsystems; reactions are grouped by the KEGG pathway of their KEGG reaction, so a group may be only a fragment of its pathway. Arrows are two-way because the pipeline did not curate directions.

1. D-glyceraldehyde-3-phosphate aldose-ketose-isomerase, EC 5.3.1.1
   glycerone phosphate <=> D-glyceraldehyde 3-phosphate  (intracellular)
   Genes: SDSE_0316 or SDSE_0670
   KEGG R01015

2. 1D-myo-Inositol 3-phosphate phosphohydrolase, EC 3.1.3.25
   H2O + 1D-myo-inositol 3-phosphate(2-) <=> myo-inositol + phosphate  (intracellular)
   Genes: SDSE_1097
   KEGG R01187

3. 1D-myo-Inositol 4-phosphate phosphohydrolase, EC 3.1.3.25
   H2O + 1D-myo-inositol 4-phosphate(2-) <=> myo-inositol + phosphate  (intracellular)
   Genes: SDSE_1097
   KEGG R01186

4. 1D-myo-Inositol 1-phosphate phosphohydrolase, EC 3.1.3.25
   H2O + 1D-myo-inositol 1-phosphate(2-) <=> myo-inositol + phosphate  (intracellular)
   Genes: SDSE_1097
   KEGG R01185

Genes: SDSE_0316, SDSE_0670, SDSE_1097

Subsystem: Inositol phosphate metabolism